# Bacterial secretion system - Helicobacter pylori 35A
KEGG pathway hpo03070
Organism: Helicobacter pylori 35A (Prokaryotes > Bacteria > Campylobacterota > Helicobacter)
Genes are placed on KEGG's reference pathway by orthology. The organism may not use every step.
Class: Environmental Information Processing > Membrane transport

Gram-negative bacteria secrete a wide range of proteins whose functions include biogenesis of organelles, such as pilli and flagella, nutrient acquisition, virulence, and efflux of drugs and other toxins. Six distinct secretion systems have been shown to mediate protein export through the inner and outer membranes of Gram-negative bacteria. These pathways are highly conserved throughout the Gram-negative bacterial species. In Gram-positive bacteria, secreted proteins are commonly translocated across the single membrane by the Sec pathway or the two-arginine (Tat) pathway.

## Genes
* secD (HMPREF4655_20161): export membrane protein SecD [K03072]
* secF (HMPREF4655_20162): export membrane protein SecF [K03074]
* secE (HMPREF4655_21393): preprotein translocase, SecE subunit [K03073]
* secG (HMPREF4655_21447): preprotein translocase, SecG subunit [K03075]
* secY (HMPREF4655_21490): preprotein translocase, SecY subunit [K03076]
* yajC (HMPREF4655_20160): preprotein translocase, YajC subunit [K03210]
* yidC (HMPREF4655_20044): membrane protein insertase, YidC/Oxa1 family domain protein [K03217]
* secA (HMPREF4655_20813): preprotein translocase, SecA subunit [K03070; EC 7.4.2.8]
* ftsY (HMPREF4655_20837): signal recognition particle-docking protein FtsY [K03110]
* ffh (HMPREF4655_21341): signal recognition particle protein [K03106; EC 3.6.5.4]
* tatA (HMPREF4655_20561): twin arginine-targeting protein translocase, TatA/E family [K03116]
* tatB (HMPREF4655_20631): twin arginine-targeting protein translocase TatB [K03117]
* tatC (HMPREF4655_20630): twin arginine-targeting protein translocase TatC [K03118]
* HMPREF4655_21122: outer membrane autotransporter barrel domain protein [K11028]
* HMPREF4655_20014: type II/IV secretion system protein [K03196; EC 7.4.2.8]
* virB11 (HMPREF4655_21080): P-type DNA transfer ATPase VirB11 [K03196; EC 7.4.2.8]

## Compounds on the reference map, across all species
ATP
